A KEGG organism pathway
Organism: Aeromonas hydrophila AH10 (Prokaryotes > Bacteria > other Gammaproteobacteria > Aeromonas)
The steps and any description are KEGG's general ones. This genome's genes are matched to them by orthology.

## Reaction sequence 1
(1) ADP => dADP. dADP + Thioredoxin disulfide + H2O <=> Thioredoxin + ADP (R02017, EC 1.17.4.1). Catalysed by ribonucleoside-diphosphate reductase alpha chain: VU14_11705, VU14_18150; ribonucleoside-diphosphate reductase beta chain: VU14_11710.
(2) dADP <=> dATP. ATP + dADP <=> ADP + dATP (R01137, EC 2.7.4.6). Catalysed by nucleoside-diphosphate kinase: VU14_13760.
(3) New starting compound: GDP => dGDP. dGDP + Thioredoxin disulfide + H2O <=> GDP + Thioredoxin (R02019, EC 1.17.4.1). Catalysed by ribonucleoside-diphosphate reductase alpha chain: VU14_11705, VU14_18150; ribonucleoside-diphosphate reductase beta chain: VU14_11710.
(4) dGDP <=> dGTP. ATP + dGDP <=> ADP + dGTP (R01857, EC 2.7.4.6). Catalysed by nucleoside-diphosphate kinase: VU14_13760.
(5) New starting compound: CDP => dCDP. dCDP + Thioredoxin disulfide + H2O <=> Thioredoxin + CDP (R02024, EC 1.17.4.1). Catalysed by ribonucleoside-diphosphate reductase alpha chain: VU14_11705, VU14_18150; ribonucleoside-diphosphate reductase beta chain: VU14_11710.
(6) dCDP <=> dCTP. ATP + dCDP <=> ADP + dCTP (R02326, EC 2.7.4.6). Catalysed by nucleoside-diphosphate kinase: VU14_13760.
(7) New starting compound: UDP <=> dUDP. dUDP + Thioredoxin disulfide + H2O <=> Thioredoxin + UDP (R02018, EC 1.17.4.1). Catalysed by ribonucleoside-diphosphate reductase alpha chain: VU14_11705, VU14_18150; ribonucleoside-diphosphate reductase beta chain: VU14_11710.
(8) dUDP <=> dUTP. ATP + dUDP <=> ADP + dUTP (R02331, EC 2.7.4.6). Catalysed by nucleoside-diphosphate kinase: VU14_13760.

## Reaction sequence 2
(1) UDP <=> dUDP. Reaction R02018 (VU14_11705, VU14_18150, VU14_11710), as in step 7 of reaction sequence 1.
(2) dUDP <=> dUTP. Reaction R02331 (VU14_13760), as in step 8 of reaction sequence 1.
(3) dUTP => dUMP. dUTP + H2O <=> dUMP + Diphosphate (R02100, EC 3.6.1.23). Catalysed by dUTP diphosphatase: VU14_21675.
(4) dUMP => dTMP. dUMP + 5,10-Methylenetetrahydrofolate <=> Dihydrofolate + dTMP (R02101, EC 2.1.1.45). Catalysed by thymidylate synthase: VU14_19090.
(5) dTMP => dTDP. ATP + dTMP <=> ADP + dTDP (R02094, EC 2.7.4.9). Catalysed by dTMP kinase: VU14_11265.
(6) dTDP <=> dTTP. ATP + dTDP <=> ADP + dTTP (R02093, EC 2.7.4.6). Catalysed by nucleoside-diphosphate kinase: VU14_13760.

## Reaction sequence 3
(1) IMP => Xanthosine 5'-phosphate. IMP + NAD+ + H2O <=> Xanthosine 5'-phosphate + NADH + H+ (R01130, EC 1.1.1.205). Catalysed by IMP dehydrogenase: VU14_09575.
(2) Xanthosine 5'-phosphate => GMP. ATP + Xanthosine 5'-phosphate + Ammonia <=> AMP + Diphosphate + GMP (R01230, EC 6.3.5.2). Catalysed by GMP synthase (glutamine-hydrolysing): guaA (VU14_09580). Alternatively: ATP + Xanthosine 5'-phosphate + L-Glutamine + H2O <=> AMP + Diphosphate + GMP + L-Glutamate (R01231, EC 6.3.5.2). Catalysed by GMP synthase (glutamine-hydrolysing): guaA.
(3) GMP <=> GDP. ATP + GMP <=> ADP + GDP (R00332, EC 2.7.4.8). Catalysed by guanylate kinase: VU14_00405.
(4) GDP <=> GTP. ATP + GDP <=> ADP + GTP (R00330, EC 2.7.4.6). Catalysed by nucleoside-diphosphate kinase: VU14_13760.

## Reaction sequence 4
(1) UMP <=> UDP. ATP + UMP <=> ADP + UDP (R00158, EC 2.7.4.22). Catalysed by uridylate kinase: VU14_16800.
(2) UDP <=> UTP. ATP + UDP <=> ADP + UTP (R00156, EC 2.7.4.6). Catalysed by nucleoside-diphosphate kinase: VU14_13760.
(3) UTP => CTP. ATP + UTP + Ammonia <=> ADP + Orthophosphate + CTP (R00571, EC 6.3.4.2). Catalysed by CTP synthase: pyrG (VU14_18400). Alternatively: ATP + UTP + L-Glutamine + H2O <=> ADP + Orthophosphate + CTP + L-Glutamate (R00573, EC 6.3.4.2). Catalysed by CTP synthase: pyrG.
(4) CTP <=> CDP. ATP + CDP <=> ADP + CTP (R00570, EC 2.7.4.6). Catalysed by nucleoside-diphosphate kinase: VU14_13760.

## Reaction sequence 5 (genes listed for only part of it)
(1) AMP => IMP. Reaction R00181. No gene is listed for this step.
(2) IMP => Inosine. IMP + H2O <=> Inosine + Orthophosphate (R01126, EC 3.1.3.5, 3.1.3.-). Catalysed by 5'-nucleotidase: VU14_05880, VU14_12650; 5'-nucleotidase: VU14_08485; 5'/3'-nucleotidase: VU14_18370; 5'-nucleotidase / UDP-sugar diphosphatase: VU14_17470; GMP/IMP 5'-nucleotidase: VU14_19585.
(3) From the substrate of step 1: AMP => Adenosine. AMP + H2O <=> Adenosine + Orthophosphate (R00183, EC 3.1.3.5). Catalysed by 5'-nucleotidase: VU14_05880, VU14_12650; 5'-nucleotidase: VU14_08485; 5'/3'-nucleotidase: VU14_18370; 5'-nucleotidase / UDP-sugar diphosphatase: VU14_17470.
(4) Adenosine => Inosine. Adenosine + H2O <=> Inosine + Ammonia (R01560, EC 3.5.4.4). Catalysed by adenosine deaminase: VU14_21125; purine-nucleoside/S-methyl-5'-thioadenosine phosphorylase / adenosine deaminase: VU14_01310.
(5) Inosine <=> Hypoxanthine. Inosine + Orthophosphate <=> Hypoxanthine + alpha-D-Ribose 1-phosphate (R01863, EC 2.4.2.1). Catalysed by purine-nucleoside phosphorylase: VU14_17720; purine-nucleoside phosphorylase: deoD (VU14_03265), deoD (VU14_06600); purine-nucleoside/S-methyl-5'-thioadenosine phosphorylase / adenosine deaminase: VU14_01310; purine/pyrimidine-nucleoside phosphorylase: VU14_10090.
(6) Hypoxanthine => Xanthine. Hypoxanthine + NAD+ + H2O <=> Xanthine + NADH + H+ (R01768, EC 1.17.1.4). Catalysed by xanthine dehydrogenase molybdenum-binding subunit: VU14_10275; xanthine dehydrogenase FAD-binding subunit: VU14_10280; xanthine dehydrogenase iron-sulfur-binding subunit: VU14_10285.
(7) Xanthine => Urate. Xanthine + NAD+ + H2O <=> Urate + NADH + H+ (R02103, EC 1.17.1.4). Catalysed by xanthine dehydrogenase molybdenum-binding subunit: VU14_10275; xanthine dehydrogenase FAD-binding subunit: VU14_10280; xanthine dehydrogenase iron-sulfur-binding subunit: VU14_10285.

## Reaction sequence 6
(1) GMP => Guanosine. GMP + H2O <=> Guanosine + Orthophosphate (R01227, EC 3.1.3.5, 3.1.3.-). Catalysed by 5'-nucleotidase: VU14_05880, VU14_12650; 5'-nucleotidase: VU14_08485; 5'/3'-nucleotidase: VU14_18370; 5'-nucleotidase / UDP-sugar diphosphatase: VU14_17470; GMP/IMP 5'-nucleotidase: VU14_19585.
(2) Guanosine <=> Guanine. Guanosine + Orthophosphate <=> Guanine + alpha-D-Ribose 1-phosphate (R02147, EC 2.4.2.1). Catalysed by purine-nucleoside phosphorylase: VU14_17720; purine-nucleoside phosphorylase: deoD; purine-nucleoside/S-methyl-5'-thioadenosine phosphorylase / adenosine deaminase: VU14_01310; purine/pyrimidine-nucleoside phosphorylase: VU14_10090.
(3) Guanine => Xanthine. Guanine + H2O <=> Xanthine + Ammonia (R01676, EC 3.5.4.3). Catalysed by guanine deaminase: VU14_10265, VU14_14420.
(4) Xanthine => Urate. Reaction R02103 (VU14_10275, VU14_10280, VU14_10285), as in step 7 of reaction sequence 5.

## Reaction sequence 7 (genes listed for only part of it)
(1) IMP => N6-(1,2-Dicarboxyethyl)-AMP. Reaction R01135. No gene is listed for this step.
(2) N6-(1,2-Dicarboxyethyl)-AMP => AMP. N6-(1,2-Dicarboxyethyl)-AMP <=> Fumarate + AMP (R01083, EC 4.3.2.2). Catalysed by adenylosuccinate lyase: VU14_15445.
(3) AMP <=> ADP. ATP + AMP <=> 2 ADP (R00127, EC 2.7.4.3). Catalysed by adenylate kinase: VU14_09370.
(4) ADP <=> ATP. ATP + NDP <=> ADP + Nucleoside triphosphate (R00331, EC 2.7.4.6). Catalysed by nucleoside-diphosphate kinase: VU14_13760.

## Further reactions
AMP => Adenine. AMP + H2O <=> Adenine + D-Ribose 5-phosphate (R00182, EC 3.2.2.4). Catalysed by pyrimidine/purine-5'-nucleotide nucleosidase: VU14_16910.
Adenine <=> AMP. AMP + Diphosphate <=> Adenine + 5-Phospho-alpha-D-ribose 1-diphosphate (R00190, EC 2.4.2.7). Catalysed by adenine phosphoribosyltransferase: VU14_10425.
Adenine => Hypoxanthine. Adenine + H2O <=> Hypoxanthine + Ammonia (R01244, EC 3.5.4.2). Catalysed by adenine deaminase: VU14_08490.
Hypoxanthine => IMP. IMP + Diphosphate <=> Hypoxanthine + 5-Phospho-alpha-D-ribose 1-diphosphate (R01132, EC 2.4.2.8). Catalysed by hypoxanthine phosphoribosyltransferase: VU14_03955.
GMP => IMP. IMP + Ammonia + NADP+ <=> GMP + NADPH + H+ (R01134, EC 1.7.1.7). Catalysed by GMP reductase: VU14_05530.
dGTP => Deoxyguanosine. dGTP + H2O <=> Deoxyguanosine + Triphosphate (R01856, EC 3.1.5.1). Catalysed by dGTPase: VU14_17985.
dGMP => Deoxyguanosine. dGMP + H2O <=> Deoxyguanosine + Orthophosphate (R01968, EC 3.1.3.5, 3.1.3.89). Catalysed by 5'-nucleotidase: VU14_05880, VU14_12650; 5'-nucleotidase: VU14_08485; 5'/3'-nucleotidase: VU14_18370; 5'-deoxynucleotidase: VU14_09665; 5'-nucleotidase / UDP-sugar diphosphatase: VU14_17470.
Deoxyguanosine <=> Guanine. Deoxyguanosine + Orthophosphate <=> Guanine + 2-Deoxy-D-ribose 1-phosphate (R01969, EC 2.4.2.1). Catalysed by purine-nucleoside phosphorylase: VU14_17720; purine-nucleoside phosphorylase: deoD.
Guanine => GMP. GMP + Diphosphate <=> Guanine + 5-Phospho-alpha-D-ribose 1-diphosphate (R01229, EC 2.4.2.22, 2.4.2.8). Catalysed by hypoxanthine phosphoribosyltransferase: VU14_03955; xanthine phosphoribosyltransferase: VU14_04575.
dGMP <=> dGDP. ATP + dGMP <=> ADP + dGDP (R02090, EC 2.7.4.8). Catalysed by guanylate kinase: VU14_00405.
CMP => Cytosine. CMP + H2O <=> Cytosine + D-Ribose 5-phosphate (R00510, EC 3.2.2.10). Catalysed by pyrimidine/purine-5'-nucleotide nucleosidase: VU14_16910.
Cytosine => Uracil. Cytosine + H2O <=> Uracil + Ammonia (R00974, EC 3.5.4.1). Catalysed by cytosine/creatinine deaminase: VU14_22075.
Uracil => UMP. UMP + Diphosphate <=> Uracil + 5-Phospho-alpha-D-ribose 1-diphosphate (R00966, EC 2.4.2.9). Catalysed by uracil phosphoribosyltransferase: upp (VU14_07625).
UMP => Uridine. UMP + H2O <=> Uridine + Orthophosphate (R00963, EC 3.1.3.5, 3.1.3.-). Catalysed by 5'-nucleotidase: VU14_05880, VU14_12650; 5'-nucleotidase: VU14_08485; 5'/3'-nucleotidase: VU14_18370; pyrimidine 5'-nucleotidase: VU14_11970; 5'-nucleotidase / UDP-sugar diphosphatase: VU14_17470.
Uridine => UMP. ATP + Uridine <=> ADP + UMP (R00964, EC 2.7.1.48). Catalysed by uridine kinase: VU14_11165.
UMP => Uracil. UMP + H2O <=> Uracil + D-Ribose 5-phosphate (R12955, EC 3.2.2.10). Catalysed by pyrimidine/purine-5'-nucleotide nucleosidase: VU14_16910.
Uridine => UMP. GTP + Uridine <=> GDP + UMP (R00968, EC 2.7.1.48). Catalysed by uridine kinase: VU14_11165.
Uridine => Uracil. Uridine + H2O <=> Uracil + D-Ribose (R01080, EC 3.2.2.3, 3.2.2.8). Catalysed by pyrimidine-specific ribonucleoside hydrolase: VU14_15265.
Uridine <=> Uracil. Uridine + Orthophosphate <=> Uracil + alpha-D-Ribose 1-phosphate (R01876, EC 2.4.2.2, 2.4.2.3). Catalysed by uridine phosphorylase: VU14_05815, VU14_15275; purine/pyrimidine-nucleoside phosphorylase: VU14_10090.
CMP => Cytidine. CMP + H2O <=> Cytidine + Orthophosphate (R00511, EC 3.1.3.5, 3.1.3.-). Catalysed by 5'-nucleotidase: VU14_05880, VU14_12650; 5'-nucleotidase: VU14_08485; 5'/3'-nucleotidase: VU14_18370; pyrimidine 5'-nucleotidase: VU14_11970; 5'-nucleotidase / UDP-sugar diphosphatase: VU14_17470.
Cytidine => CMP. ATP + Cytidine <=> ADP + CMP (R00513, EC 2.7.1.48). Catalysed by uridine kinase: VU14_11165.
CMP <=> CDP. ATP + CMP <=> ADP + CDP (R00512, EC 2.7.4.25). Catalysed by CMP/dCMP kinase: VU14_13510.
Cytidine => CMP. GTP + Cytidine <=> GDP + CMP (R00517, EC 2.7.1.48). Catalysed by uridine kinase: VU14_11165.
Cytidine => Uridine. Cytidine + H2O <=> Uridine + Ammonia (R01878, EC 3.5.4.5). Catalysed by cytidine deaminase: VU14_12755.
Cytidine => Cytosine. Cytidine + H2O <=> Cytosine + D-Ribose (R02137, EC 3.2.2.8). Catalysed by pyrimidine-specific ribonucleoside hydrolase: VU14_15265.
Cytidine <=> Cytosine. Cytidine + Orthophosphate <=> Cytosine + alpha-D-Ribose 1-phosphate (R02296, EC 2.4.2.2). Catalysed by purine/pyrimidine-nucleoside phosphorylase: VU14_10090.
dUMP => dUDP. ATP + dUMP <=> ADP + dUDP (R02098, EC 2.7.4.9). Catalysed by dTMP kinase: VU14_11265.
dUMP => Deoxyuridine. dUMP + H2O <=> Deoxyuridine + Orthophosphate (R02102, EC 3.1.3.5, 3.1.3.89, 3.1.3.-). Catalysed by 5'-nucleotidase: VU14_05880, VU14_12650; 5'-nucleotidase: VU14_08485; 5'/3'-nucleotidase: VU14_18370; 5'-deoxynucleotidase: VU14_09665; pyrimidine 5'-nucleotidase: VU14_11970; 5'-nucleotidase / UDP-sugar diphosphatase: VU14_17470.
Deoxyuridine => dUMP. ATP + Deoxyuridine <=> ADP + dUMP (R02099, EC 2.7.1.21). Catalysed by thymidine kinase: VU14_13440.
dCMP => Deoxycytidine. dCMP + H2O <=> Deoxycytidine + Orthophosphate (R01664, EC 3.1.3.5, 3.1.3.89, 3.1.3.-). Catalysed by 5'-nucleotidase: VU14_05880, VU14_12650; 5'-nucleotidase: VU14_08485; 5'/3'-nucleotidase: VU14_18370; 5'-deoxynucleotidase: VU14_09665; pyrimidine 5'-nucleotidase: VU14_11970; 5'-nucleotidase / UDP-sugar diphosphatase: VU14_17470.
dCMP <=> dCDP. ATP + dCMP <=> ADP + dCDP (R01665, EC 2.7.4.25). Catalysed by CMP/dCMP kinase: VU14_13510.
Deoxycytidine => Deoxyuridine. Deoxycytidine + H2O <=> Deoxyuridine + Ammonia (R02485, EC 3.5.4.5). Catalysed by cytidine deaminase: VU14_12755.
dCTP => dUTP. dCTP + H2O <=> dUTP + Ammonia (R02325, EC 3.5.4.13). Catalysed by dCTP deaminase: VU14_11170.
dTMP => Thymidine. dTMP + H2O <=> Thymidine + Orthophosphate (R01569, EC 3.1.3.5, 3.1.3.89, 3.1.3.-). Catalysed by 5'-nucleotidase: VU14_05880, VU14_12650; 5'-nucleotidase: VU14_08485; 5'/3'-nucleotidase: VU14_18370; 5'-deoxynucleotidase: VU14_09665; pyrimidine 5'-nucleotidase: VU14_11970; 5'-nucleotidase / UDP-sugar diphosphatase: VU14_17470.
Thymidine => dTMP. ATP + Thymidine <=> ADP + dTMP (R01567, EC 2.7.1.21). Catalysed by thymidine kinase: VU14_13440.
dTMP => Thymine. dTMP + H2O <=> Thymine + 2-Deoxy-D-ribose 1-phosphate (R12956, EC 3.2.2.10). Catalysed by pyrimidine/purine-5'-nucleotide nucleosidase: VU14_16910.
Thymidine <=> Thymine. Thymidine + Orthophosphate <=> Thymine + 2-Deoxy-D-ribose 1-phosphate (R01570, EC 2.4.2.2, 2.4.2.4). Catalysed by thymidine phosphorylase: VU14_03255; purine/pyrimidine-nucleoside phosphorylase: VU14_10090.
dTTP => dTMP. dTTP + H2O <=> dTMP + Diphosphate (R11323, EC 3.6.1.9, 3.6.1.-). Catalysed by nucleoside triphosphate diphosphatase: mazG (VU14_18405); nucleoside triphosphate pyrophosphatase: VU14_20470.
Inosine <=> IMP. ATP + Inosine <=> ADP + IMP (R01131, EC 2.7.1.73). Catalysed by inosine kinase: VU14_09385.
Adenosine <=> Adenine. Adenosine + Orthophosphate <=> Adenine + alpha-D-Ribose 1-phosphate (R01561, EC 2.4.2.1). Catalysed by purine-nucleoside phosphorylase: VU14_17720; purine-nucleoside phosphorylase: deoD; purine-nucleoside/S-methyl-5'-thioadenosine phosphorylase / adenosine deaminase: VU14_01310; purine/pyrimidine-nucleoside phosphorylase: VU14_10090.
Xanthine => Xanthosine 5'-phosphate. Xanthosine 5'-phosphate + Diphosphate <=> Xanthine + 5-Phospho-alpha-D-ribose 1-diphosphate (R02142, EC 2.4.2.22, 2.4.2.8). Catalysed by hypoxanthine phosphoribosyltransferase: VU14_03955; xanthine phosphoribosyltransferase: VU14_04575.
Xanthosine 5'-phosphate => Xanthosine. Xanthosine 5'-phosphate + H2O <=> Xanthosine + Orthophosphate (R02719, EC 3.1.3.5). Catalysed by 5'-nucleotidase: VU14_05880, VU14_12650; 5'-nucleotidase: VU14_08485; 5'/3'-nucleotidase: VU14_18370; 5'-nucleotidase / UDP-sugar diphosphatase: VU14_17470.
Xanthosine <=> Xanthine. Xanthosine + Orthophosphate <=> Xanthine + alpha-D-Ribose 1-phosphate (R02297, EC 2.4.2.1). Catalysed by purine-nucleoside phosphorylase: VU14_17720; purine-nucleoside phosphorylase: deoD; purine/pyrimidine-nucleoside phosphorylase: VU14_10090.
ATP => AMP. ATP + H2O <=> AMP + Diphosphate (R00087, EC 3.6.1.9). Catalysed by nucleoside triphosphate diphosphatase: mazG.
ATP => dATP. ATP + Formate <=> dATP + CO2 + H2O (R11634, EC 1.1.98.6). Catalysed by ribonucleoside-triphosphate reductase (formate): VU14_16525.
GTP => GMP. GTP + H2O <=> GMP + Diphosphate (R00426, EC 3.6.1.9). Catalysed by nucleoside triphosphate diphosphatase: mazG.
GTP => dGTP. GTP + Formate <=> dGTP + CO2 + H2O (R11633, EC 1.1.98.6). Catalysed by ribonucleoside-triphosphate reductase (formate): VU14_16525.
UTP => UMP. UTP + H2O <=> UMP + Diphosphate (R00662, EC 3.6.1.9, 3.6.1.-). Catalysed by nucleoside triphosphate diphosphatase: mazG; nucleoside triphosphate pyrophosphatase: VU14_20470; UTP pyrophosphatase: VU14_12660.
UTP => dUTP. UTP + Formate <=> dUTP + CO2 + H2O (R11635, EC 1.1.98.6). Catalysed by ribonucleoside-triphosphate reductase (formate): VU14_16525.
CTP => CMP. CTP + H2O <=> CMP + Diphosphate (R00515, EC 3.6.1.9, 3.6.1.-). Catalysed by nucleoside triphosphate diphosphatase: mazG; nucleoside triphosphate pyrophosphatase: VU14_20470.
CTP => dCTP. CTP + Formate <=> dCTP + CO2 + H2O (R11636, EC 1.1.98.6). Catalysed by ribonucleoside-triphosphate reductase (formate): VU14_16525.
Guanosine <=> GMP. ATP + Guanosine <=> ADP + GMP (R01228, EC 2.7.1.73). Catalysed by inosine kinase: VU14_09385.
XTP => Xanthosine 5'-phosphate. XTP + H2O <=> Xanthosine 5'-phosphate + Diphosphate (R02720, EC 3.6.1.66). Catalysed by XTP/dITP diphosphohydrolase: VU14_18275.
dIDP <=> dITP. ATP + dIDP <=> ADP + dITP (R03530, EC 2.7.4.6). Catalysed by nucleoside-diphosphate kinase: VU14_13760.
dITP => 2'-Deoxyinosine 5'-phosphate. dITP + H2O <=> 2'-Deoxyinosine 5'-phosphate + Diphosphate (R03531, EC 3.6.1.66). Catalysed by XTP/dITP diphosphohydrolase: VU14_18275.
2'-Deoxyinosine 5'-phosphate => Deoxyinosine. 2'-Deoxyinosine 5'-phosphate + H2O <=> Deoxyinosine + Orthophosphate (R12958, EC 3.1.3.5, 3.1.3.89). Catalysed by 5'-nucleotidase: VU14_05880, VU14_12650; 5'-nucleotidase: VU14_08485; 5'/3'-nucleotidase: VU14_18370; 5'-deoxynucleotidase: VU14_09665; 5'-nucleotidase / UDP-sugar diphosphatase: VU14_17470.
Deoxyinosine <=> Hypoxanthine. Deoxyinosine + Orthophosphate <=> Hypoxanthine + 2-Deoxy-D-ribose 1-phosphate (R02748, EC 2.4.2.1). Catalysed by purine-nucleoside phosphorylase: VU14_17720; purine-nucleoside phosphorylase: deoD.
IDP <=> ITP. ATP + IDP <=> ADP + ITP (R00722, EC 2.7.4.6). Catalysed by nucleoside-diphosphate kinase: VU14_13760.
dAMP <=> dADP. ATP + dAMP <=> ADP + dADP (R01547, EC 2.7.4.3). Catalysed by adenylate kinase: VU14_09370.
dAMP => Deoxyadenosine. dAMP + H2O <=> Deoxyadenosine + Orthophosphate (R02088, EC 3.1.3.5, 3.1.3.89). Catalysed by 5'-nucleotidase: VU14_05880, VU14_12650; 5'-nucleotidase: VU14_08485; 5'/3'-nucleotidase: VU14_18370; 5'-deoxynucleotidase: VU14_09665; 5'-nucleotidase / UDP-sugar diphosphatase: VU14_17470.
Deoxyadenosine => Deoxyinosine. Deoxyadenosine + H2O <=> Deoxyinosine + Ammonia (R02556, EC 3.5.4.4). Catalysed by adenosine deaminase: VU14_21125.
Deoxyadenosine <=> Adenine. Deoxyadenosine + Orthophosphate <=> Adenine + 2-Deoxy-D-ribose 1-phosphate (R02557, EC 2.4.2.1). Catalysed by purine-nucleoside phosphorylase: VU14_17720; purine-nucleoside phosphorylase: deoD.

The pathway described above: Nucleotide metabolism - Aeromonas hydrophila AH10
KEGG pathway ahi01232
Class: Pathway map

## Modules complete in this genome
Guanine ribonucleotide biosynthesis, IMP => GDP,GTP (M00050)
Pyrimidine ribonucleotide biosynthesis, UMP => UDP/UTP,CDP/CTP (M00052)
Deoxyribonucleotide biosynthesis, ADP/GDP/CDP/UDP => dATP/dGTP/dCTP/dUTP (M00053)
Pyrimidine deoxyribonucleotide biosynthesis, UDP => dTTP (M00938)
Guanine ribonucleotide degradation, GMP => Urate (M00959)
Adenine ribonucleotide degradation, AMP => Urate (M00958)
